Lactobacillus intestinalis DSM 6629 (Tjmoutinho/Lactobacillus): Retinol metabolism
Organism: Lactobacillus intestinalis DSM 6629
4 reactions and 6 genes.
The model file names no subsystems; reactions are grouped by the subsystem or pathway that their identifiers have in BiGG, VMH, KEGG or MetaCyc, so a group may be only a fragment of its pathway.

- Palmitoyl-CoA + Retinol ⇌ CoA + Retinol palmitate in the cytosol. Palmitoyl-CoA:retinol O-acyltransferase (EC 2.3.1.76), encoded by 1423761_._3_._peg_._1821.
- Retinol + Acyl-CoA ⇌ CoA + H+ + Retinyl ester in the cytosol. Acyl-CoA:retinol O-acyltransferase (EC 2.3.1.76), encoded by 1423761_._3_._peg_._1821.
- NAD + Retinol ⇌ NADH + H+ + Retinal in the cytosol. Retinol:NAD+ oxidoreductase (EC 1.1.1.1, 1.1.1.105), encoded by 1423761_._3_._peg_._1055 or 1423761_._3_._peg_._1638 or 1423761_._3_._peg_._1639 or 1423761_._3_._peg_._1640 or 1423761_._3_._peg_._725.
- Palmitoyl-CoA + 11-cis-Retinol ⇌ CoA + 11-cis-Retinyl palmitate in the cytosol. Palmitoyl-CoA:retinol O-acyltransferase (EC 2.3.1.76), encoded by 1423761_._3_._peg_._1821.

Genes: 1423761_._3_._peg_._1821, 1423761_._3_._peg_._1055, 1423761_._3_._peg_._1638, 1423761_._3_._peg_._1639, 1423761_._3_._peg_._1640, 1423761_._3_._peg_._725